Nicotinate and nicotinamide metabolism in Firmicutes bacterium CAG:882
Subsystem of 1262991.0 (lanl/friendlyNets), a genome-scale metabolic model of Firmicutes bacterium CAG:882. It holds 13 reactions and 10 genes.
The model file names no subsystems; reactions are grouped by the subsystem or pathway that their identifiers have in BiGG, VMH, KEGG or MetaCyc, so a group may be only a fragment of its pathway.

1. NAD+ phosphohydrolase (rxn00076_c0), EC 3.6.1.22, 3.6.1.9
   H2O + NAD => AMP + 2 H+ + Nicotinamide ribonucleotide  (cytosol)
   Genes: CDD66735.1

2. Nicotinamide ribonucleotide phosphohydrolase (rxn01670_c0), EC 3.1.3.5
   Nicotinamide ribonucleotide + H2O => N-Ribosylnicotinamide + Phosphate  (cytosol)
   Genes: CDD65958.1

3. N-Ribosylnicotinamide:orthophosphate ribosyltransferase (rxn01646_c0), EC 2.4.2.1
   Phosphate + N-Ribosylnicotinamide <=> H+ + Nicotinamide + Ribose 1-phosphate  (cytosol)
   Genes: CDD63688.1

4. Nicotinamide amidohydrolase (rxn00938_c0), EC 3.5.1.19, 3.5.1.4
   Nicotinamide + H2O => Niacin + NH3  (cytosol)
   Genes: CDD63989.1

5. nicotinic acid mononucleotide pyrophosphorylase (rxn08981_c0), EC 2.4.2.11, 6.3.4.21
   H2O + ATP + PRPP + Niacin => ADP + Phosphate + PPi + H+ + Nicotinate ribonucleotide  (cytosol)
   Genes: CDD64540.1

6. Nicotinate D-ribonucleotide phosphohydrolase (rxn02400_c0), EC 3.1.3.5
   Nicotinate ribonucleotide + H2O => Nicotinate D-ribonucleoside + Phosphate  (cytosol)
   Genes: CDD65958.1 or CDD65224.1

7. Nicotinate D-ribonucleoside:orthophosphate ribosyltransferase (rxn01647_c0), EC 2.4.2.1
   Phosphate + Nicotinate D-ribonucleoside <=> H+ + Niacin + Ribose 1-phosphate  (cytosol)
   Genes: CDD63688.1

8. Nicotinate D-ribonucleotide:diphosphate phosphoribosyltransferase (rxn01265_c0), EC 2.4.2.11
   PPi + Nicotinate ribonucleotide <=> PRPP + Niacin  (cytosol)
   Genes: CDD64540.1

9. Nicotinamide-D-ribonucleotide amidohydrolase (rxn01669_c0), EC 3.5.1.42
   H2O + Nicotinamide ribonucleotide <=> NH3 + Nicotinate ribonucleotide  (cytosol)
   Genes: CDD66085.1

10. ATP:nicotinamide-nucleotide adenylyltransferase (rxn02155_c0), EC 2.7.7.1, 2.7.7.18
   ATP + Nicotinate ribonucleotide <=> Deamido-NAD + PPi  (cytosol)
   Genes: CDD66757.1

11. deamido-NAD+:ammonia ligase (AMP-forming) (rxn00138_c0), EC 6.3.1.5, 6.3.5.1
   ATP + NH3 + Deamido-NAD => NAD + PPi + AMP + 2 H+  (cytosol)
   Genes: CDD64099.1

12. ATP:nicotinamide-nucleotide adenylyltransferase (rxn00105_c0), EC 2.7.7.1, 2.7.7.18
   ATP + Nicotinamide ribonucleotide => NAD + PPi  (cytosol)
   Genes: CDD66757.1

13. ATP:NAD+ 2'-phosphotransferase (rxn00077_c0), EC 2.7.1.23
   ATP + NAD => NADP + ADP + H+  (cytosol)
   Genes: CDD64798.1